One subsystem of KB1 (AGStecher/OMM12-Resource), a genome-scale metabolic model of Enterococcus faecalis: 7 reactions and 3 genes.

1. L-Aspartate:2-oxoglutarate aminotransferase, EC 2.6.1.1
   2-Oxoglutarate + L-Aspartate <=> L-Glutamate + Oxaloacetate  (cytosol)
   Genes: QQR11606_1 or QQR12316_1 or QQR12649_1

2. L-Phenylalanine:2-oxoglutarate aminotransferase, EC 2.6.1.1, 2.6.1.57, 2.6.1.27
   2-Oxoglutarate + L-Phenylalanine <=> L-Glutamate + Phenylpyruvate  (cytosol)
   Genes: QQR11606_1 or QQR12316_1 or QQR12649_1

3. L-Tyrosine:2-oxoglutarate aminotransferase, EC 2.6.1.1
   2-Oxoglutarate + L-Tyrosine <=> L-Glutamate + p-hydroxyphenylpyruvate  (cytosol)
   Genes: QQR11606_1 or QQR12316_1 or QQR12649_1

4. L-Cysteine:2-oxoglutarate aminotransferase, EC 2.6.1.1
   2-Oxoglutarate + L-Cysteine <=> L-Glutamate + Mercaptopyruvate  (cytosol)
   Genes: QQR11606_1 or QQR12316_1 or QQR12649_1

5. L-Cysteate:2-oxoglutarate aminotransferase, EC 2.6.1.1
   2-Oxoglutarate + L-Cysteate <=> L-Glutamate + 3-Sulfopyruvate  (cytosol)
   Genes: QQR11606_1 or QQR12316_1 or QQR12649_1

6. 3-Sulfino-L-alanine:2-oxoglutarate aminotransferase, EC 2.6.1.1
   2-Oxoglutarate + 3-Sulfinoalanine <=> L-Glutamate + 3-Sulfinopyruvate  (cytosol)
   Genes: QQR11606_1 or QQR12316_1 or QQR12649_1

7. L-erythro-4-Hydroxyglutamate:2-oxoglutarate aminotransferase, EC 2.6.1.1
   2-Oxoglutarate + (2S,4R)-2-amino-4-hydroxypentanedioate <=> L-Glutamate + (2R)-2-hydroxy-4-oxopentanedioate  (cytosol)
   Genes: QQR11606_1 or QQR12316_1 or QQR12649_1

Genes: QQR11606_1, QQR12316_1, QQR12649_1

Subsystem: L-glutamate degradation II